1122992.3 (emmamglass/bacterialvaginosis_interactions): Selenocompound metabolism
Organism: Hoylesella timonensis 4401737 = DSM 22865 = JCM 15640
7 reactions and 17 genes.
The model file names no subsystems; reactions are grouped by the subsystem or pathway that their identifiers have in BiGG, VMH, KEGG or MetaCyc, so a group may be only a fragment of its pathway.
Gene identifiers with a prefix, such as peo:AS203_08995, appear to be sequence matches in KEGG and can belong to other species.

1. Selenocystathionine L-homocysteine-lyase (deaminating) (rxn03379_c), EC 4.4.1.8
   Selenocystathionine + H2O <-> Selenohomocysteine + NH3 + Pyruvate  (cytosol)
   Genes: peo:AS203_08995

2. 5-methyltetrahydropteroyltri-L-glutamate:L-selenohomocysteine Se-methyltransferase (rxn16206_c), EC 2.1.1.13, 2.1.1.14
   5-Methyltetrahydropteroyltri-L-glutamate + Selenohomocysteine <-> Tetrahydropteroyltri-L-glutamate + Selenomethionine  (cytosol)
   Genes: daa:AKL17_2636

3. Selenomethionine methanethiol-lyase (deaminating) (rxn03263_c), EC 4.4.1.1, 4.4.1.11
   Selenomethionine + H2O <-> Methaneselenol + NH3 + 2-Oxobutyrate  (cytosol)
   Genes: cbi:CLJ_B0032

4. methaneselenol:NADP+ oxidoreductase (rxn16213_c), EC 1.8.1.9
   Methylselenic acid + 2 NADPH + 3 H+ <-> Methaneselenol + 2 H2O + 2 NADP  (cytosol)
   Genes: mli:MULP_03331 or mye:AB431_13555 or peo:AS203_04485 or git:C6V83_10585 or tnr:Thena_0898

5. ATP:selenate adenylyltransferase (rxn23129_c), EC 2.7.7.4
   Selenate + ATP <-> PPi + Adenylylselenate  (cytosol)
   Genes: rpa:RPA0753 or bbt:BBta_6984 or fsu:Fisuc_0147 or cad:Curi_c25190 or smai:EXU30_03395 or fer:FNB15_04195 or geo:Geob_1441 or aar:Acear_1950

6. Hydrogen selenide:NADP+ oxidoreductase (rxn32752_c), EC 1.8.1.-, 1.8.1.9
   Selenite + 3 NADPH + 4 H+ <-> 3 H2O + 3 NADP + Selenide  (cytosol)
   Genes: mli:MULP_03331 or mye:AB431_13555 or peo:AS203_04485 or git:C6V83_10585 or tnr:Thena_0898

7. Selenide,Water Dikinase (rxn27531_c), EC 2.7.9.3
   H2O + ATP + Selenide <-> Selenophosphate + Phosphate + AMP + H+  (cytosol)
   Genes: bmed:GYM46_14115

Genes: peo:AS203_08995, rpa:RPA0753, bbt:BBta_6984, fsu:Fisuc_0147, cad:Curi_c25190, smai:EXU30_03395, fer:FNB15_04195, geo:Geob_1441, aar:Acear_1950, mli:MULP_03331, mye:AB431_13555, peo:AS203_04485, git:C6V83_10585, tnr:Thena_0898, daa:AKL17_2636, bmed:GYM46_14115, cbi:CLJ_B0032